Nitrogen metabolism in Bifidobacterium pullorum subsp. gallinarum
Subsystem of 78344.0 (lanl/friendlyNets), a genome-scale metabolic model of Bifidobacterium pullorum subsp. gallinarum. It holds 3 reactions and 1 gene.
The model file names no subsystems; reactions are grouped by the subsystem or pathway that their identifiers have in BiGG, VMH, KEGG or MetaCyc, so a group may be only a fragment of its pathway.

1. carbonate hydro-lyase (carbon-dioxide-forming) (rxn00102_c0), EC 4.2.1.1
   H+ + H2CO3 ⇌ H2O + CO2  (cytosol)
   Genes: WP_129236597.1

2. carbamate hydro-lyase (rxn05064_c0), EC 3.5.1.110, 4.2.1.104
   Carbamate + 2 H+ → CO2 + NH3  (cytosol)

3. ammonia:ferricytochrome-c oxidoreductase (rxn03978_c0), EC 1.7.2.2
   6 Cytochrome c2+ + 8 H+ + Nitrite → 6 Cytochrome c3+ + 2 H2O + NH3  (cytosol)